Caprolactam degradation in Escherichia coli UMNK88
Subsystem of Path2Models BMID000000142722, a genome-scale metabolic model of Escherichia coli UMNK88. It holds 2 reactions and 4 genes.
The model assigns no subsystems; reactions are grouped by the KEGG pathway of their KEGG reaction, so a group may be only a fragment of its pathway. Arrows are two-way because the pipeline did not curate directions.

1. (3S)-3-hydroxyacyl-CoA hydro-lyase, EC 4.2.1.17
   H2O + 2,3-didehydroadipoyl-CoA <-> 3-hydroxyadipyl-CoA  (intracellular)
   Genes: UMNK88_1800 or UMNK88_2893 or UMNK88_4674

2. (S)-3-hydroxyacyl-CoA:NAD+ oxidoreductase, EC 1.1.1.157, 1.1.1.35
   H(+) + NADH(2-) + 3-oxoadipyl-CoA(5-) <-> 3-hydroxyadipyl-CoA + NAD(+)  (intracellular)
   Genes: UMNK88_1802 or UMNK88_2893 or UMNK88_4674